Organism: Rattus norvegicus
Category: Metabolic

Summary:
A triglyceride (TG, triacylglycerol, TAG, or triacylglyceride) is an ester derived from glycerol and three fatty acids. Triglycerides are the main constituents of body fat in humans and other animals, as well as vegetable fat. They are also present in the blood to enable the bidirectional transference of adipose fat and blood glucose from the liver, and are a major component of human skin oils (Wikipedia). De novo biosynthesis of triglycerides is also known as the phosphatidic acid pathway, and it is mainly associated with the liver and adipose tissue. All membrane-localized enzymes are coloured dark green in the image. First, dihydroxyacetone phosphate (or glycerone phosphate) from glycolysis is used by the cytosolic enzyme glycerol-3-phosphate dehydrogenase [NAD(+)] to synthesize sn-glycerol 3-phosphate. Second, the mitochondrial outer membrane enzyme glycerol-3-phosphate acyltransferase esterifies an acyl-group to the sn-1 position of sn-glycerol 3-phosphate to form 1-acyl-sn-glycerol 3-phosphate (lysophosphatidic acid or LPA). The next three steps are localized to the endoplasmic reticulum membrane. The enzyme 1-acyl-sn-glycerol-3-phosphate acyltransferase converts LPA into phosphatidic acid (1,2-diacyl-sn-glycerol 3-phosphate) by esterifying an acyl-group to the sn-2 position of the glycerol backbone. Next, magnesium-dependent phosphatidate phosphatase catalyzes the conversion of phosphatidic acid into diacylglycerol. Last, the enzyme diacylglycerol O-acyltransferase synthesizes triacylglycerol from diacylglycerol and a fatty acyl-CoA.

Reactions and transport:
1. NADH + Dihydroxyacetone phosphate + Hydrogen Ion => NAD + Glycerol 3-phosphate; enzyme: Glycerol-3-phosphate dehydrogenase [NAD(+)], cytoplasmic (Gpd1l)
2. Isoeicosanoyl-CoA + Glycerol 3-phosphate => Coenzyme A + LPA(i-20:0/0:0); enzyme: Glycerol-3-phosphate acyltransferase 2, mitochondrial (Gpat2)
3. Transport: LPA(i-20:0/0:0) [Mitochondrial Outer Membrane] => LPA(i-20:0/0:0) [Endoplasmic Reticulum Membrane]
4. LPA(i-20:0/0:0) + Tetradecanoyl-CoA => Coenzyme A + PA(i-20:0/14:0); enzyme: 1-acylglycerol-3-phosphate O-acyltransferase 1
5. Water + PA(i-20:0/14:0) => DG(i-20:0/14:0/0:0) + Phosphate; enzyme: Lipin 2
6. DG(i-20:0/14:0/0:0) + Isoheneicosanoyl-CoA => Coenzyme A + TG(i-20:0/14:0/i-21:0); enzyme: Diacylglycerol O-acyltransferase (Dgat1)

Linked pathways:
Glycolysis via Dihydroxyacetone phosphate

Proteins:
Glycerol-3-phosphate dehydrogenase [NAD(+)] (Gpd1l, D3ZAP9); Glycerol-3-phosphate acyltransferase 2, mitochondrial (Gpat2, D3ZI76); 1-acylglycerol-3-phosphate O-acyltransferase 1; Lipin 2; Diacylglycerol O-acyltransferase 1 (Dgat1, Q9ERM3)

Metabolites:
Coenzyme A; DG(i-20:0/14:0/0:0); Dihydroxyacetone phosphate; Glycerol 3-phosphate; Hydrogen Ion; Isoeicosanoyl-CoA; Isoheneicosanoyl-CoA; LPA(i-20:0/0:0); NAD; NADH; PA(i-20:0/14:0); Phosphate; TG(i-20:0/14:0/i-21:0); Tetradecanoyl-CoA; Water

Pathway: De Novo Triacylglycerol Biosynthesis TG(i-20:0/14:0/i-21:0) (SMP0107362, PW108403)